A KEGG organism pathway
Organism: Streptomyces sp. Go-475 (Prokaryotes > Bacteria > Actinomycetota > Streptomyces)
The steps and any description are KEGG's general ones. This genome's genes are matched to them by orthology.
Only part of this genome's gene assignments is listed here.

[Reactions]
* Penicillin => 6-Aminopenicillanate. Penicillin + H2O <=> Carboxylate + 6-Aminopenicillanate (R02170, EC 3.5.1.11). Catalysed by penicillin G amidase: quiP (C1703_16170).
* Penicillin => Penicilloic acid. Penicillin + H2O <=> Penicilloic acid (R06363, EC 3.5.2.6). Catalysed by beta-lactamase class A: blaB (C1703_20270).

This pathway is Penicillin and cephalosporin biosynthesis - Streptomyces sp. Go-475.
KEGG pathway stpg00311
Class: Metabolism > Biosynthesis of other secondary metabolites
